GlycolysisGluconeogenesis in an organism or community that the file does not name
Subsystem of iEZ481_Glucose-MOPS (JuBiotech/Supplement_to_Heinzel_et_al._MaxEnt_2024), a genome-scale metabolic model of an organism or community that the file does not name. It holds 14 reactions and 14 genes.

1. glk
   atp + glc-D => adp + g6p  (cytoplasm)
   Genes: glk

2. pgi
   g6p <=> f6p  (cytoplasm)
   Genes: pgi

3. pfkA
   atp + f6p => adp + fdp  (cytoplasm)
   Genes: pfkA

4. fbp
   fdp + h2o => 3 h + f6p + pi  (cytoplasm)
   Genes: fbp

5. fda
   fdp <=> dhap + g3p  (cytoplasm)
   Genes: fda

6. tpiA
   dhap <=> g3p  (cytoplasm)
   Genes: tpiA

7. gapA
   2 h + pi + g3p + nad => 13dpg + nadh  (cytoplasm)
   Genes: gapA

8. gapB
   13dpg + nadph => pi + g3p + nadp  (cytoplasm)
   Genes: gapB

9. pgk
   adp + 13dpg <=> atp + 3pg  (cytoplasm)
   Genes: pgk

10. pgm
   3pg <=> 2pg  (cytoplasm)
   Genes: pgm

11. eno
   2pg <=> h2o + pep  (cytoplasm)
   Genes: eno

12. pyk
   adp + pep => atp + pyr  (cytoplasm)
   Genes: pyk

13. pps
   atp + h2o + pyr => 3 h + pi + pep + amp  (cytoplasm)
   Genes: pps Closed in the default model.

14. pdh
   nad + pyr + coa => h + nadh + co2 + accoa  (cytoplasm)
   Genes: pdh